One subsystem of KBase model GCF_000214825.1, a genome-scale metabolic model of Thiomicrospira cyclica ALM1: 7 reactions and 6 genes.
The model file names no subsystems; reactions are grouped by the subsystem or pathway that their identifiers have in BiGG, VMH, KEGG or MetaCyc, so a group may be only a fragment of its pathway.

reaction | equation | compartment | EC | gene rule | PMID
(S)-Malate:(acceptor) oxidoreductase | FAD + H+ + L-Malate ⇌ Oxaloacetate + FADH2 | cytosol | 1.1.5.4 | THICY_RS01750 | -
phosphate:oxaloacetate carboxy-lyase (adding phosphate;phosphoenolpyruvate-forming) | Phosphate + Oxaloacetate + H+ ⇌ H2O + CO2 + Phosphoenolpyruvate | cytosol | 4.1.1.31 | THICY_RS06300 | -
(R)-S-Lactoylglutathione hydrolase | H2O + (R)-S-Lactoylglutathione → GSH + H+ + D-Lactate | cytosol | 3.1.2.6 | THICY_RS03545 | -
(R)-S-Lactoylglutathione methylglyoxal-lyase (isomerizing) | (R)-S-Lactoylglutathione ⇌ GSH + 2-Oxopropanal | cytosol | 4.4.1.5 | THICY_RS02250 | -
(R)-Lactate:ferricytochrome-c 2-oxidoreductase | 2 Cytochrome c3+ + D-Lactate ⇌ Pyruvate + 2 H+ + 2 Cytochrome c2+ | cytosol | 1.1.2.4 | THICY_RS07405 | -
ATP:pyruvate,water phosphotransferase | H2O + ATP + Pyruvate → Phosphate + AMP + Phosphoenolpyruvate + 3 H+ | cytosol | 2.7.9.2 | THICY_RS06510 | -
(R)-Lactate:NAD+ oxidoreductase | NAD + D-Lactate ⇌ NADH + Pyruvate + H+ | cytosol | 1.1.1.28 | THICY_RS07405 | -

Genes: THICY_RS01750, THICY_RS07405, THICY_RS06510, THICY_RS06300, THICY_RS03545, THICY_RS02250

Subsystem: Pyruvate metabolism